The Consensus Genome-Scale Metabolic Model of Yeast (hongzhonglu/digital_cell_course): Alternate carbon metabolism
Organism: Saccharomyces cerevisiae S288C
10 reactions and 3 genes.

reaction | equation | compartment | EC | gene rule | PMID
Fatty aldehyde dehydrogenase HFD1 (EC 1.2.1.3) | H2O + NAD + trans-3-Chloroallyl aldehyde ⇌ 2 H+ + NADH + trans-3-Chloroacrylic acid | cytoplasm | 1.2.1.3 | HFD1 | -
Fatty aldehyde dehydrogenase HFD1 (EC 1.2.1.3) | H2O + NAD + cis-3-Chloroallyl aldehyde ⇌ 2 H+ + NADH + cis-3-Chloroacrylic acid | cytoplasm | 1.2.1.3 | HFD1 | -
Chloroacetaldehyde:NAD+ oxidoreductase | H2O + NAD + Chloroacetaldehyde ⇌ 2 H+ + NADH + Chloroacetic acid | cytoplasm | 1.2.1.3 | HFD1 | -
Aldehyde:NAD+ oxidoreductase | H2O + NAD + Perillyl aldehyde ⇌ 2 H+ + NADH + Perillic acid | cytoplasm | 1.2.1.3 | HFD1 | -
beta-glucosidase (methyl-alpha-D-glucoside) | H2O + methyl alpha-D-glucopyranoside ⇌ D-glucose + methanol | cytoplasm | 3.2.1.21 | - | -
arabinose reductase (D-arabinose) | D-arabinose + H+ + NADPH → NADP(+) + D-arabinitol | cytoplasm | - | - | -
D-arabinose 1-dehydrogenase (NADP) | D-arabinose + NADP(+) → D-arabinono-1,4-lactone + H+ + NADPH | cytoplasm | 1.1.1.117 | ARA1 | -
Carboxylic ester hydrolases | acetate + H+ + Hydroquinone → H2O + 4-hydroxyphenyl acetate | cytoplasm | 3.1.1.-, 3.1.1.2 | - | -
3-oxopropanoate carboxy-lyase | H+ + 3-oxopropanoate → acetaldehyde + CO2 | cytoplasm | 4.1.1.-, 4.2.1.155 | - | -
D-ribulokinase | ATP + D-ribulose ⇌ ADP + D-ribulose 5-phosphate + H+ | cytoplasm | 2.7.1.47 | YDR109C | -